# De Novo Triacylglycerol Biosynthesis TG(10:0/i-16:0/i-17:0) (SMP0101575, PW102615)

Organism: Mus musculus
Category: Metabolic

## Reactions and transport
1. NADH + Dihydroxyacetone phosphate + Hydrogen Ion => NAD + Glycerol 3-phosphate; catalyst: Glycerol-3-phosphate dehydrogenase [NAD(+)], cytoplasmic (Gpd1)
2. Decanoyl-CoA + Glycerol 3-phosphate => Coenzyme A + LPA(10:0/0:0); catalyst: Glycerol-3-phosphate acyltransferase 1, mitochondrial (Gpam)
3. Transport: LPA(10:0/0:0) [Mitochondrial Outer Membrane] => LPA(10:0/0:0) [Endoplasmic Reticulum Membrane]
4. Isohexadecanoyl-CoA + LPA(10:0/0:0) => Coenzyme A + PA(10:0/i-16:0); catalyst: 1-acyl-sn-glycerol-3-phosphate acyltransferase beta (Agpat2)
5. Water + PA(10:0/i-16:0) => DG(10:0/i-16:0/0:0) + Phosphate; catalyst: Phosphatidate phosphatase LPIN1 (Lpin1)
6. DG(10:0/i-16:0/0:0) + Isoheptadecanoyl-CoA => Coenzyme A + TG(10:0/i-16:0/i-17:0); catalyst: Diacylglycerol O-acyltransferase 1 (Dgat1)

## Linked pathways
Glycolysis via Dihydroxyacetone phosphate

## Proteins
Diacylglycerol O-acyltransferase 1 (Dgat1, Q9Z2A7); Glycerol-3-phosphate acyltransferase 1, mitochondrial (Gpam, Q61586); Phosphatidate phosphatase LPIN1 (Lpin1, Q91ZP3); 1-acyl-sn-glycerol-3-phosphate acyltransferase beta (Agpat2, Q8K3K7); Glycerol-3-phosphate dehydrogenase [NAD(+)], cytoplasmic (Gpd1, P13707)

## Metabolites
Coenzyme A; DG(10:0/i-16:0/0:0); Decanoyl-CoA; Dihydroxyacetone phosphate; Glycerol 3-phosphate; Hydrogen Ion; Isoheptadecanoyl-CoA; Isohexadecanoyl-CoA; LPA(10:0/0:0); NAD; NADH; PA(10:0/i-16:0); Phosphate; TG(10:0/i-16:0/i-17:0); Water

## Summary
A triglyceride (TG, triacylglycerol, TAG, or triacylglyceride) is an ester derived from glycerol and three fatty acids. Triglycerides are the main constituents of body fat in humans and other animals, as well as vegetable fat. They are also present in the blood to enable the bidirectional transference of adipose fat and blood glucose from the liver, and are a major component of human skin oils (Wikipedia). De novo biosynthesis of triglycerides is also known as the phosphatidic acid pathway, and it is mainly associated with the liver and adipose tissue. All membrane-localized enzymes are coloured dark green in the image. First, dihydroxyacetone phosphate (or glycerone phosphate) from glycolysis is used by the cytosolic enzyme glycerol-3-phosphate dehydrogenase [NAD(+)] to synthesize sn-glycerol 3-phosphate. Second, the mitochondrial outer membrane enzyme glycerol-3-phosphate acyltransferase esterifies an acyl-group to the sn-1 position of sn-glycerol 3-phosphate to form 1-acyl-sn-glycerol 3-phosphate (lysophosphatidic acid or LPA). The next three steps are localized to the endoplasmic reticulum membrane. The enzyme 1-acyl-sn-glycerol-3-phosphate acyltransferase converts LPA into phosphatidic acid (1,2-diacyl-sn-glycerol 3-phosphate) by esterifying an acyl-group to the sn-2 position of the glycerol backbone. Next, magnesium-dependent phosphatidate phosphatase catalyzes the conversion of phosphatidic acid into diacylglycerol. Last, the enzyme diacylglycerol O-acyltransferase synthesizes triacylglycerol from diacylglycerol and a fatty acyl-CoA.